1-D-2-2s-3 (bnsb-lab-iith/NAViFluX): Pantothenate and CoA biosynthesis
Organism: Aspergillus fumigatus Af293
6 reactions and 8 genes.
The model file names no subsystems; reactions are grouped by the subsystem or pathway that their identifiers have in BiGG, VMH, KEGG or MetaCyc, so a group may be only a fragment of its pathway.

1. (R)-Pantoate:NADP+ 2-oxidoreductase (R1715), EC 1.1.1.169
   NADPH + 2-dehydropantoate → NADP(+) + (R)-pantoate  (cytosol)
   Genes: AFUA_3G06390 or AFUA_4G13960 or AFUA_3G13550

2. ATP:pantothenate 4'-phosphotransferase (R1719), EC 2.7.1.33
   ATP + (R)-pantothenate → ADP + D-4'-Phosphopantothenate  (cytosol)
   Genes: AFUA_3G07180

3. (R)-4'-phosphopantothenate:L-cysteine ligase (ATP-utilizing) (R1721), EC 6.3.2.51
   L-cysteine + ATP + D-4'-Phosphopantothenate → diphosphate + AMP + (R)-4'-Phosphopantothenoyl-L-cysteine  (cytosol)
   Genes: AFUA_3G07230

4. N-[(R)-4'-Phosphopantothenoyl]-L-cysteine carboxy-lyase (R1720), EC 4.1.1.36
   (R)-4'-Phosphopantothenoyl-L-cysteine ⇌ CO2 + pantetheine 4'-phosphate  (cytosol)
   Genes: AFUA_4G05960

5. ATP:pantetheine-4'-phosphate adenylyltransferase (R1718), EC 2.7.7.3
   ATP + pantetheine 4'-phosphate → diphosphate + dephospho-CoA  (cytosol)

6. pyruvate:pyruvate acetaldehydetransferase (decarboxylating); 2-acetolactate pyruvate-lyase (carboxylating) (R2210), EC 2.2.1.6
   2 pyruvate → CO2 + 2-Acetolactate  (mitochondrion)
   Genes: (AFUA_4G07210 and AFUA_3G10310) or AFUA_3G10310